One subsystem of Path2Models BMID000000142332, a genome-scale metabolic model of Helicobacter pylori XZ274: 37 reactions and 31 genes.
The model assigns no subsystems; reactions are grouped by the KEGG pathway of their KEGG reaction, so a group may be only a fragment of its pathway. Arrows are two-way because the pipeline did not curate directions.

1. ATP:UMP phosphotransferase, EC 2.7.4.14, 2.7.4.22, 2.7.4.25, 2.7.4.4
   UDP + ADP ⇌ ATP + UMP(2-)  (intracellular)
   Genes: MWE_0669

2. Uridine 5'-monophosphate phosphohydrolase, EC 3.1.3.1, 3.1.3.2, 3.1.3.25, 3.1.3.31, 3.1.3.5, 3.1.4.16
   H2O + UMP(2-) ⇌ uridine + phosphate  (intracellular)
   Genes: MWE_1086

3. orotidine-5'-phosphate carboxy-lyase (UMP-forming), EC 4.1.1.23
   H(+) + orotidine 5'-phosphate(3-) ⇌ CO(2) + UMP(2-)  (intracellular)
   Genes: MWE_0006

4. (S)-dihydroorotate:fumarate oxidoreductase, EC 1.3.98.1
   orotate + succinate(2-) ⇌ (S)-dihydroorotate + fumarate(2-)  (intracellular)
   Genes: MWE_0521

5. (S)-dihydroorotate amidohydrolase, EC 3.5.2.3
   H2O + (S)-dihydroorotate ⇌ H(+) + N-carbamoyl-L-aspartate(2-)  (intracellular)
   Genes: MWE_0344 or MWE_0936

6. carbamoyl-phosphate:L-aspartate carbamoyltransferase, EC 2.1.3.2
   H(+) + N-carbamoyl-L-aspartate(2-) + phosphate ⇌ carbamoyl phosphate(2-) + L-aspartate(1-)  (intracellular)
   Genes: MWE_0441

7. hydrogen-carbonate:L-glutamine amido-ligase (ADP-forming, carbamate-phosphorylating), EC 6.3.5.5
   H2O + 2 ATP + L-glutamine zwitterion + bicarbonate ⇌ 2 H(+) + carbamoyl phosphate(2-) + 2 ADP + L-glutamate + phosphate  (intracellular)
   Genes: MWE_1074 or MWE_1438

8. UTP:L-glutamine amido-ligase (ADP-forming), EC 6.3.4.2
   2 H(+) + CTP(3-) + ADP + L-glutamate + phosphate ⇌ UTP (3-) + H2O + ATP + L-glutamine zwitterion  (intracellular)
   Genes: MWE_0422

9. UTP:RNA uridylyltransferase, EC 2.7.7.48, 2.7.7.52, 2.7.7.6
   diphosphate(3-) + A 3'-phosphopolynucleotide ⇌ UTP (3-) + A 3'-phosphopolynucleotide  (intracellular)
   Genes: MWE_0670 or MWE_1393 or MWE_1501

10. polyribonucleotide:phosphate uridylyltransferase, EC 2.7.7.8
   UDP + A 3'-phosphopolynucleotide ⇌ A 3'-phosphopolynucleotide + phosphate  (intracellular)
   Genes: MWE_1416

11. CTP:RNA cytidylyltransferase (DNA-directed), EC 2.7.7.48, 2.7.7.6
   A 3'-phosphopolynucleotide + CTP(3-) ⇌ diphosphate(3-) + A 3'-phosphopolynucleotide  (intracellular)
   Genes: MWE_0670 or MWE_1393 or MWE_1501

12. polyribonucleotide:phosphate cytidylyltransferase, EC 2.7.7.8
   CDP + A 3'-phosphopolynucleotide ⇌ A 3'-phosphopolynucleotide + phosphate  (intracellular)
   Genes: MWE_1416

13. Orotidine-5'-phosphate:diphosphate phospho-alpha-D-ribosyl-transferase, EC 2.4.2.10
   orotate + 5-phosphoribosyl diphosphate ⇌ diphosphate(3-) + orotidine 5'-phosphate(3-)  (intracellular)
   Genes: MWE_1466

14. Deoxycytidine triphosphate:DNA deoxynucleotidyltransferase (DNA-directed), EC 2.7.7.7
   diphosphate(3-) + DNA ⇌ dCTP(3-) + DNA  (intracellular)
   Genes: MWE_0509 or MWE_0787 or MWE_1024 or MWE_1432 or MWE_1453 or MWE_1644 or MWE_1657

15. ATP:dCDP phosphotransferase, EC 2.7.4.6
   H(+) + ATP + dCDP ⇌ dCTP(3-) + ADP  (intracellular)
   Genes: MWE_0272

16. dCTP aminohydrolase, EC 3.5.4.13, 3.5.4.14
   H(+) + H2O + dCTP(3-) ⇌ NH4(+) + dUTP(3-)  (intracellular)
   Genes: MWE_1259

17. dUTP nucleotidohydrolase, EC 3.6.1.19, 3.6.1.23
   H2O + dUTP(3-) ⇌ H(+) + diphosphate(3-) + dUMP  (intracellular)
   Genes: MWE_0576

18. ATP:dUMP phosphotransferase, EC 2.7.4.14, 2.7.4.22, 2.7.4.25, 2.7.4.4, 2.7.4.9, 2.7.4.-
   dUDP + ADP ⇌ dUMP + ATP  (intracellular)
   Genes: MWE_1662

19. deoxythymidine triphosphate:DNA deoxynucleotidyltransferase (DNA-directed), EC 2.7.7.7
   diphosphate(3-) + DNA ⇌ dTTP(3-) + DNA  (intracellular)
   Genes: MWE_0509 or MWE_0787 or MWE_1024 or MWE_1432 or MWE_1453 or MWE_1644 or MWE_1657

20. ATP:dTDP phosphotransferase, EC 2.7.4.6
   H(+) + dTDP + ATP ⇌ dTTP(3-) + ADP  (intracellular)
   Genes: MWE_0272

21. ATP:dUDP phosphotransferase, EC 2.7.4.6
   H(+) + ATP + dUDP ⇌ dUTP(3-) + ADP  (intracellular)
   Genes: MWE_0272

22. CTP aminohydrolase, EC 3.5.4.13
   H(+) + H2O + CTP(3-) ⇌ UTP (3-) + NH4(+)  (intracellular)
   Genes: MWE_1259

23. UTP:ammonia ligase (ADP-forming), EC 6.3.4.2
   2 H(+) + CTP(3-) + ADP + phosphate ⇌ UTP (3-) + NH4(+) + ATP  (intracellular)
   Genes: MWE_0422

24. ATP:UDP phosphotransferase, EC 2.7.4.6
   H(+) + UDP + ATP ⇌ UTP (3-) + ADP  (intracellular)
   Genes: MWE_0272

25. (S)-dihydroorotate:quinone oxidoreductase, EC 1.3.5.2
   orotate + a quinol ⇌ a quinone + (S)-dihydroorotate  (intracellular)
   Genes: MWE_0521

26. (S)-dihydroorotate:NAD+ oxidoreductase, EC 1.3.1.14, 1.3.3.2, 1.3.99.11
   H(+) + NADH(2-) + orotate ⇌ (S)-dihydroorotate + NAD(+)  (intracellular)
   Genes: MWE_0521

27. ATP:CDP phosphotransferase, EC 2.7.4.3, 2.7.4.6
   H(+) + CDP + ATP ⇌ CTP(3-) + ADP  (intracellular)
   Genes: MWE_0272

28. Cytidine-5'-monophosphate phosphohydrolase, EC 3.1.3.1, 3.1.3.2, 3.1.3.5
   H2O + CMP ⇌ cytidine + phosphate  (intracellular)
   Genes: MWE_1086

29. 2'-Deoxycytidine 5'-monophosphate phosphohydrolase, EC 3.1.3.-, 3.1.3.5
   H2O + dCMP(2-) ⇌ 2'-deoxycytidine + phosphate  (intracellular)
   Genes: MWE_1086

30. deoxyuridine:orthophosphate 2-deoxy-D-ribosyltransferase, EC 2.4.2.1, 2.4.2.2, 2.4.2.23, 2.4.2.4
   2'-deoxyuridine + phosphate ⇌ uracil + 2-deoxy-alpha-D-ribose 1-phosphate(2-)  (intracellular)
   Genes: MWE_1371

31. ATP:dTMP phosphotransferase, EC 2.7.4.12, 2.7.4.9
   dTDP + ADP ⇌ dTMP + ATP  (intracellular)
   Genes: MWE_1662

32. Thymidylate 5'-phosphohydrolase, EC 3.1.3.35, 3.1.3.5
   H2O + dTMP ⇌ thymidine + phosphate  (intracellular)
   Genes: MWE_1086

33. 2',3'-Cyclic UMP 3'-nucleotidohydrolase, EC 3.1.4.16
   H2O + 2',3'-cyclic UMP ⇌ H(+) + 3'-UMP  (intracellular)
   Genes: MWE_0170

34. 2',3'-Cyclic CMP 3'-nucleotidohydrolase, EC 3.1.4.16
   H2O + 2',3'-cyclic CMP ⇌ H(+) + 3'-CMP  (intracellular)
   Genes: MWE_0170

35. 2'-Deoxyuridine 5'-diphosphate:oxidized-thioredoxin 2'-oxidoreductase, EC 1.17.4.1
   thioredoxin + UDP ⇌ thioredoxin disulfide + H2O + dUDP  (intracellular)
   Genes: MWE_0829 or MWE_1269

36. NADPH:oxidized-thioredoxin oxidoreductase, EC 1.6.4.5, 1.8.1.9
   H(+) + thioredoxin disulfide + NADPH ⇌ thioredoxin + NADP(+)  (intracellular)
   Genes: MWE_1355

37. 2'-Deoxycytidine diphosphate:oxidized-thioredoxin 2'-oxidoreductase, EC 1.17.4.1
   thioredoxin + CDP ⇌ thioredoxin disulfide + H2O + dCDP  (intracellular)
   Genes: MWE_0829 or MWE_1269

Genes: MWE_0829, MWE_1269, MWE_0669, MWE_1074, MWE_1438, MWE_0441, MWE_0344, MWE_0936, MWE_0521, MWE_1466, MWE_1416, MWE_0670, MWE_1393, MWE_1501, MWE_0272, MWE_1259, MWE_0422, MWE_1086, MWE_1355, MWE_0509, MWE_0787, MWE_1024, MWE_1432, MWE_1453, MWE_1644, MWE_1657, MWE_0576, MWE_1662, MWE_1371, MWE_0006, MWE_0170

Subsystem: Pyrimidine metabolism